Purine metabolism in an organism or community that the file does not name
Subsystem of GCF_964062635.1_Pediococcus_ethanolidurans_CIRM-BIA2669_protein_gapfilled_noO2_appliedMedium (Shinzen31/content), a genome-scale metabolic model of an organism or community that the file does not name. It holds 47 reactions and 40 genes.
The model file names no subsystems; reactions are grouped by the subsystem or pathway that their identifiers have in BiGG, VMH, KEGG or MetaCyc, so a group may be only a fragment of its pathway.

1. GTP phosphohydrolase (vesicle-releasing), EC 3.6.1.15, 3.6.1.5, 3.6.5.1
   H2O + GTP -> GDP + Phosphate + H+  (cytosol)
   Genes: WP_260365149.1 or WP_253953605.1

2. ATP:AMP phosphotransferase, EC 2.7.4.3
   ATP + AMP + H+ <-> 2 ADP  (cytosol)
   Genes: WP_057807175.1

3. 2'-Deoxyadenosine 5'-diphosphate:oxidized-thioredoxin 2'-oxidoreductase, EC 1.17.4.1
   ADP + trdrd -> dADP + H2O + trdox  (cytosol)
   Genes: (WP_020923860.1 or WP_260274883.1 or WP_260365498.1 or WP_260289871.1) and (WP_216753223.1 or WP_072533468.1) and (WP_216754192.1 or WP_367369452.1 or WP_367369453.1)

4. dATP:pyruvate 2-O-phosphotransferase, EC 2.7.1.40
   Pyruvate + dATP <-> Phosphoenolpyruvate + H+ + dADP  (cytosol)
   Genes: WP_367369400.1

5. dGTP:pyruvate 2-O-phosphotransferase, EC 2.7.1.40
   Pyruvate + dGTP <-> Phosphoenolpyruvate + H+ + dGDP  (cytosol)
   Genes: WP_367369400.1

6. ATP:(d)GMP phosphotransferase, EC 2.7.4.12, 2.7.4.8
   ATP + H+ + dGMP <-> ADP + dGDP  (cytosol)
   Genes: WP_057806232.1

7. ATP:dAMP phosphotransferase, EC 2.7.4.11, 2.7.4.3
   ATP + H+ + dAMP <-> ADP + dADP  (cytosol)
   Genes: WP_057807175.1

8. 1-(5'-Phosphoribosyl)-5-amino-4-(N-succinocarboxamide)-imidazole AMP-lyase, EC 4.3.2.2
   SAICAR <-> Fumarate + AICAR + H+  (cytosol)
   Genes: WP_367369235.1

9. N6-(1,2-dicarboxyethyl)AMP AMP-lyase (fumarate-forming), EC 4.3.2.2
   Adenylosuccinate <-> AMP + Fumarate  (cytosol)
   Genes: WP_367369235.1 or WP_367369235.1

10. 1-(5'-Phosphoribosyl)-5-amino-4-imidazolecarboxamide:pyrophosphate phosphoribosyltransferase, EC 2.4.2.7
   PPi + H+ + AICAR <-> 5-Amino-4-imidazolecarboxyamide + PRPP  (cytosol)
   Genes: WP_057806837.1

11. XMP:pyrophosphate phosphoribosyltransferase, EC 2.4.2.22, 2.4.2.8
   XAN + PRPP -> XMP + PPi + H+  (cytosol)
   Genes: WP_216753319.1

12. Xanthosine 5'-phosphate phosphohydrolase, EC 3.1.3.5
   H2O + XMP -> Xanthosine + Phosphate  (cytosol)
   Genes: WP_057806980.1

13. Xanthosine ribohydrolase, EC 3.2.2.1, 3.2.2.8
   H2O + Xanthosine <-> D-Ribose + XAN  (cytosol)
   Genes: WP_263794927.1 or WP_216763170.1

14. Guanosine ribohydrolase, EC 3.2.2.1, 3.2.2.8
   Guanosine + H2O <-> D-Ribose + Guanine  (cytosol)
   Genes: WP_263794927.1 or WP_216763170.1

15. Inosine ribohydrolase, EC 3.2.2.1, 3.2.2.2, 3.2.2.8
   H2O + Inosine <-> HYXN + D-Ribose  (cytosol)
   Genes: WP_216763170.1 or WP_263794927.1

16. Adenosine ribohydrolase, EC 3.2.2.1, 3.2.2.7, 3.2.2.8
   H2O + Adenosine <-> D-Ribose + Adenine  (cytosol)
   Genes: WP_216763170.1

17. AMP:diphosphate phospho-D-ribosyltransferase, EC 2.4.2.7, 2.4.2.8
   PRPP + Adenine -> PPi + AMP + H+  (cytosol)
   Genes: WP_057806837.1

18. IMP:diphosphate phospho-D-ribosyltransferase, EC 2.4.2.8
   PRPP + HYXN -> PPi + H+ + IMP  (cytosol)
   Genes: WP_216754473.1

19. IMP:NAD+ oxidoreductase, EC 1.1.1.205
   IMP + H2O + NAD <-> NADH + H+ + XMP  (cytosol)
   Genes: WP_216762560.1

20. Xanthosine-5'-phosphate:L-glutamine amido-ligase (AMP-forming), EC 6.3.5.2
   H2O + ATP + L-Glutamine + XMP -> PPi + AMP + L-Glutamate + 3 H+ + GMP  (cytosol)
   Genes: WP_216754396.1 or WP_216754396.1

21. ATP:GMP phosphotransferase, EC 2.7.4.8
   GMP + ATP + H+ <-> ADP + GDP  (cytosol)
   Genes: WP_057806232.1 or WP_057805152.1

22. Guanosine 5'-monophosphate phosphohydrolase, EC 3.1.3.5
   H2O + GMP -> Phosphate + Guanosine  (cytosol)
   Genes: WP_057806980.1

23. inosine-5'-phosphate:NADP+ oxidoreductase (aminating), EC 1.6.6.8, 1.7.1.7
   NADPH + 2 H+ + GMP -> NADP + NH3 + IMP  (cytosol)
   Genes: WP_216753214.1

24. Inosine 5'-monophosphate phosphohydrolase, EC 3.1.3.5, 3.1.3.99
   H2O + IMP -> Inosine + Phosphate  (cytosol)
   Genes: WP_057806980.1

25. IMP:L-aspartate ligase (GDP-forming), EC 6.3.4.4
   GTP + L-Aspartate + IMP -> Adenylosuccinate + Phosphate + GDP + 2 H+  (cytosol)
   Genes: WP_057805996.1

26. GMP:diphosphate 5-phospho-alpha-D-ribosyltransferase, EC 2.4.2.22, 2.4.2.7, 2.4.2.8
   PRPP + Guanine -> PPi + H+ + GMP  (cytosol)
   Genes: WP_216754473.1

27. Inosine 5'-triphosphate pyrophosphohydrolase, EC 3.6.1.-, 3.6.1.19, 3.6.1.8
   ITP + H2O -> PPi + 2 H+ + IMP  (cytosol)
   Genes: WP_216753453.1

28. guanosine-3',5'-bis(diphosphate) 3'-diphosphohydrolase, EC 3.1.7.2
   Guanosine 3',5'-bis(diphosphate) + H2O -> PPi + GDP  (cytosol)
   Genes: WP_216753990.1

29. 2'-Deoxyguanosine 5'-diphosphate:oxidized-thioredoxin 2'-oxidoreductase, EC 1.17.4.1
   GDP + trdrd -> H2O + dGDP + trdox  (cytosol)
   Genes: ((WP_020923860.1 or WP_260274883.1 or WP_260365498.1 or WP_260289871.1) and (WP_216753223.1 or WP_072533468.1) and (WP_216754192.1 or WP_367369452.1 or WP_367369453.1)) or WP_216753676.1 or WP_057807099.1

30. ATP:GTP 3'-diphosphotransferase, EC 2.7.6.5
   ATP + GTP -> Guanosine 5'-triphosphate,3'-diphosphate + AMP + 2 H+  (cytosol)
   Genes: WP_216753990.1 or WP_260365415.1 or WP_057784618.1

31. Adenosine aminohydrolase, EC 3.5.4.4
   Adenosine + H2O + H+ -> NH3 + Inosine  (cytosol)
   Genes: WP_216754115.1

32. 2',3'-Cyclic GMP 3'-nucleotidohydrolase, EC 3.1.4.16
   2',3'-Cyclic GMP + H2O -> Gp + H+  (cytosol)
   Genes: WP_263765869.1 or WP_216754119.1

33. 2'-Deoxyinosine-5'-triphosphate pyrophosphohydrolase, EC 3.6.1.-, 3.6.1.19
   dITP + H2O -> dIMP + PPi + 2 H+  (cytosol)
   Genes: WP_216753453.1

34. ADPribose ribophosphohydrolase, EC 3.6.1.-, 3.6.1.13, 3.6.1.21
   ADPribose + H2O -> ribose-5-phosphate + AMP + 2 H+  (cytosol)
   Genes: WP_057806889.1

35. 2',3'-Cyclic AMP 3'-nucleotidohydrolase, EC 3.1.4.16
   2',3'-Cyclic AMP + H2O -> 3'-AMP + H+  (cytosol)
   Genes: WP_263765869.1 or WP_216754119.1

36. rxn04457
   5-Hydroxy-2-oxo-4-ureido-2,5-dihydro-1H-imidazole-5-carboxylate -> CO2 + (R)-Allantoin  (cytosol)

37. XTP pyrophosphohydrolase, EC 3.6.1.-, 3.6.1.19, 3.6.1.66
   XTP + H2O -> PPi + 2 H+ + XMP  (cytosol)
   Genes: WP_216753453.1

38. Deoxyguanosine 5'-triphosphate:DNA deoxynucleotidyltransferase (DNA-directed), EC 2.7.7.7
   PPi -> dGTP  (cytosol)

39. GTP:pyruvate 2-O-phosphotransferase, EC 2.7.1.40
   Pyruvate + GTP -> GDP + Phosphoenolpyruvate + H+  (cytosol)
   Genes: WP_367369400.1

40. 2'-Deoxyguanosine 5'-triphosphate:oxydized-thioredoxin 2'-oxidoreductase, EC 1.17.4.2
   GTP + trdrd -> H2O + dGTP + trdox  (cytosol)
   Genes: WP_216753793.1

41. 2'-Deoxyadenosine 5'-triphosphate:oxydized-thioredoxin 2'-oxidoreductase, EC 1.17.4.2
   ATP + trdrd -> H2O + dATP + trdox  (cytosol)
   Genes: WP_216753793.1

42. GTP:RNA guanylyltransferase (DNA-directed), EC 2.7.7.48, 2.7.7.6
   PPi -> GTP  (cytosol)

43. ATP:deoxyguanosine 5'-phosphotransferase, EC 2.7.1.113
   Deoxyguanosine + ATP -> ADP + H+ + dGMP  (cytosol)
   Genes: (WP_216762998.1 or WP_216753889.1) and (WP_216762998.1 or WP_216753889.1)

44. 2'-Deoxyguanosine 5'-monophosphate phosphohydrolase, EC 3.1.3.5
   H2O + dGMP -> Phosphate + Deoxyguanosine  (cytosol)
   Genes: WP_057806729.1 or WP_057806980.1

45. ATP:deoxyadenosine 5'-phosphotransferase, EC 2.7.1.76
   Deoxyadenosine + ATP -> ADP + H+ + dAMP  (cytosol)
   Genes: (WP_216762998.1 or WP_216753889.1) and (WP_216762998.1 or WP_216753889.1)

46. 2'-Deoxyadenosine 5'-monophosphate phosphohydrolase, EC 3.1.3.5
   H2O + dAMP -> Phosphate + Deoxyadenosine  (cytosol)
   Genes: WP_057806980.1

47. Deoxyadenosine aminohydrolase, EC 3.5.4.4
   H2O + H+ + Deoxyadenosine -> Deoxyinosine + NH3  (cytosol)
   Genes: WP_216754115.1